A KEGG organism pathway
Organism: Gordonia rubripertincta (Prokaryotes > Bacteria > Actinomycetota > Gordonia) (part 6 of 9)
The steps and any description are KEGG's general ones. This genome's genes are matched to them by orthology.

[Reaction sequence 87]
Step 2: Nitrite <=> Ammonia. Ammonia + 3 NAD+ + 2 H2O <=> Nitrite + 3 NADH + 3 H+ (R00787, EC 1.7.1.15, 1.7.1.4). Catalysed by nitrite reductase (NADH) large subunit: nasD2 (GCWB2_18175); nitrite reductase (NADH) small subunit: nirD (GCWB2_18170); nitrite reductase [NAD(P)H] small subunit: nasE (GCWB2_07135); nitrite reductase [NAD(P)H] large subunit: nasD1 (GCWB2_07130). Alternatively: Ammonia + 3 NADP+ + 2 H2O <=> Nitrite + 3 NADPH + 3 H+ (R00789, EC 1.7.1.4). Catalysed by nitrite reductase [NAD(P)H] small subunit: nasE; nitrite reductase [NAD(P)H] large subunit: nasD1.

[Reaction sequence 88]
Step 1: Starch <=> D-Glucose 1-phosphate. Starch + Orthophosphate <=> Amylose + D-Glucose 1-phosphate (R02111, EC 2.4.1.1). Catalysed by glycogen phosphorylase: GCWB2_13035; 4-alpha-glucanotransferase: malQ (GCWB2_18315).
Step 2: D-Glucose 1-phosphate <=> D-Glucose 6-phosphate (R08639, EC 5.4.2.2). Catalysed by phosphoglucomutase: pgm.

[Reaction sequence 89 (genes listed for only part of it)]
Step 1: Lycopene <=> gamma-Carotene (R05341, EC 5.5.1.19). Catalysed by lycopene beta-cyclase: crtL (GCWB2_13335).
Step 2: gamma-Carotene <=> beta-Carotene (R03824, EC 5.5.1.19). Catalysed by lycopene beta-cyclase: crtL.
Step 3: beta-Carotene => beta-Cryptoxanthin. Reaction R07558. No gene is listed for this step.
Step 4: beta-Cryptoxanthin => Zeaxanthin. Reaction R07559. No gene is listed for this step.

[Further reactions]
- (25R)-3alpha,7alpha,12alpha-Trihydroxy-5beta-cholestan-26-oyl-CoA <=> (25S)-3alpha,7alpha,12alpha-Trihydroxy-5beta-cholestan-26-oyl-CoA (R08734, EC 5.1.99.4). Catalysed by alpha-methylacyl-CoA racemase: bbsF3 (GCWB2_12140), frc6 (GCWB2_13940), fldA5 (GCWB2_19165).
- (25R)-3alpha,7alpha-Dihydroxy-5beta-cholestanoyl-CoA <=> (25S)-3alpha,7alpha-Dihydroxy-5beta-cholestanoyl-CoA (R08739, EC 5.1.99.4). Catalysed by alpha-methylacyl-CoA racemase: bbsF3, frc6, fldA5.
- Obtusifoliol <=> 4alpha-Methyl-5alpha-ergosta-8,14,24(28)-trien-3beta-ol. Obtusifoliol + 3 [Reduced NADPH---hemoprotein reductase] + 3 Oxygen <=> 4alpha-Methyl-5alpha-ergosta-8,14,24(28)-trien-3beta-ol + Formate + 3 [Oxidized NADPH---hemoprotein reductase] + 4 H2O (R05731, EC 1.14.14.154). Catalysed by sterol 14alpha-demethylase: GCWB2_19410.
- 3-Hydroxypropionyl-CoA <=> Propenoyl-CoA. 3-Hydroxypropionyl-CoA <=> Propenoyl-CoA + H2O (R03045, EC 4.2.1.17). Catalysed by enoyl-CoA hydratase: GCWB2_04110, GCWB2_11715, GCWB2_17030, echA13; 3-hydroxyacyl-CoA dehydrogenase / enoyl-CoA hydratase / 3-hydroxybutyryl-CoA epimerase: fadJ1, fadJ2.
- 2-Methylfumaryl-CoA <=> 3-Methylfumaryl-CoA (R09283, EC 5.4.1.3). Catalysed by 2-methylfumaryl-CoA isomerase: fldA6 (GCWB2_20770).
- Lanosterol <=> 4,4-Dimethyl-5alpha-cholesta-8,14,24-trien-3beta-ol. Lanosterol + 3 [Reduced NADPH---hemoprotein reductase] + 3 Oxygen <=> 4,4-Dimethyl-5alpha-cholesta-8,14,24-trien-3beta-ol + Formate + 3 [Oxidized NADPH---hemoprotein reductase] + 4 H2O (R05640, EC 1.14.14.154). Catalysed by sterol 14alpha-demethylase: GCWB2_19410.
- 2-Hydroxymuconate <=> gamma-Oxalocrotonate (R03966, EC 5.3.2.6). Catalysed by 4-oxalocrotonate tautomerase: dmpI (GCWB2_09830).
- 2-Hydroxy-5-methyl-cis,cis-muconate <=> 2-Oxo-5-methyl-cis-muconate (R05389, EC 5.3.2.6). Catalysed by 4-oxalocrotonate tautomerase: dmpI.
- OPC8-CoA <=> trans-2-Enoyl-OPC8-CoA. OPC8-CoA + FAD <=> trans-2-Enoyl-OPC8-CoA + FADH2 (R07888, EC 1.3.3.6). Catalysed by acyl-CoA oxidase: acrC3.
- 3-Oxo-OPC8-CoA <=> OPC6-CoA. OPC6-CoA + Acetyl-CoA <=> CoA + 3-Oxo-OPC8-CoA (R07891, EC 2.3.1.16). Catalysed by acetyl-CoA acyltransferase: paaJ1, fadA8, pcaF, fadA1, thlA1, fadA3, fadA5, fadA6.
- OPC6-CoA <=> trans-2-Enoyl-OPC6-CoA. OPC6-CoA + FAD <=> trans-2-Enoyl-OPC6-CoA + FADH2 (R07892, EC 1.3.3.6). Catalysed by acyl-CoA oxidase: acrC3.
- 3-Oxo-OPC6-CoA <=> OPC4-CoA. OPC4-CoA + Acetyl-CoA <=> CoA + 3-Oxo-OPC6-CoA (R07895, EC 2.3.1.16). Catalysed by acetyl-CoA acyltransferase: paaJ1, fadA8, pcaF, fadA1, thlA1, fadA3, fadA5, fadA6.
- OPC4-CoA <=> trans-2-Enoyl-OPC4-CoA. OPC4-CoA + FAD <=> trans-2-Enoyl-OPC4-CoA + FADH2 (R07896, EC 1.3.3.6). Catalysed by acyl-CoA oxidase: acrC3.
- 3-Oxo-OPC4-CoA <=> (+)-7-Isojasmonic acid CoA. (+)-7-Isojasmonic acid CoA + Acetyl-CoA <=> CoA + 3-Oxo-OPC4-CoA (R07899, EC 2.3.1.16). Catalysed by acetyl-CoA acyltransferase: paaJ1, fadA8, pcaF, fadA1, thlA1, fadA3, fadA5, fadA6.
- (R)-3-Hydroxybutanoyl-CoA <=> Crotonoyl-CoA. (R)-3-Hydroxybutanoyl-CoA <=> Crotonoyl-CoA + H2O (R03027, EC 4.2.1.55). Catalysed by 3-hydroxybutyryl-CoA dehydratase: GCWB2_06260.
- (2S)-Ethylmalonyl-CoA <=> (2R)-Ethylmalonyl-CoA (R09979, EC 5.1.99.1). Catalysed by methylmalonyl-CoA/ethylmalonyl-CoA epimerase: GCWB2_09510.
- 2-Oxoglutarate <=> L-Glutamate. L-Glutamate + NADP+ + H2O <=> 2-Oxoglutarate + Ammonia + NADPH + H+ (R00248, EC 1.4.1.13, 1.4.1.4). Catalysed by glutamate dehydrogenase (NADP+): gdhA (GCWB2_11000); glutamate synthase (NADPH) large chain: gltB1 (GCWB2_00570), gltB3 (GCWB2_09870); glutamate synthase (NADPH) small chain: gltB2 (GCWB2_00575), gltB4 (GCWB2_09875).
- D-Erythrose 4-phosphate + Glycerone phosphate <=> Sedoheptulose 1,7-bisphosphate. Sedoheptulose 1,7-bisphosphate <=> Glycerone phosphate + D-Erythrose 4-phosphate (R01829, EC 4.1.2.13). Catalysed by fructose-bisphosphate aldolase, class II: fba.
- S-Adenosylmethioninamine <=> 5'-Methylthioadenosine. S-Adenosylmethioninamine + Putrescine <=> 5'-Methylthioadenosine + Spermidine (R01920, EC 2.5.1.16). Catalysed by spermidine synthase: speE (GCWB2_03335).
- 5'-Methylthioadenosine <=> 5-Methylthio-D-ribose. 5'-Methylthioadenosine + H2O <=> Adenine + 5-Methylthio-D-ribose (R01401, EC 3.2.2.9). Catalysed by adenosylhomocysteine nucleosidase: mtnN (GCWB2_17670).
- 5'-Methylthioadenosine <=> S-Methyl-5-thio-D-ribose 1-phosphate. 5'-Methylthioadenosine + Orthophosphate <=> Adenine + S-Methyl-5-thio-D-ribose 1-phosphate (R01402, EC 2.4.2.28). Catalysed by purine-nucleoside/S-methyl-5'-thioadenosine phosphorylase / adenosine deaminase: yfiH.
- Cobalt-sirohydrochlorin <=> Cobalt-factor III. Cobalt-sirohydrochlorin + S-Adenosyl-L-methionine <=> Cobalt-factor III + S-Adenosyl-L-homocysteine (R05808, EC 2.1.1.151). Catalysed by precorrin-2 C20-methyltransferase / precorrin-3B C17-methyltransferase: cobJ.
- Cobalt-precorrin 4 <=> Cobalt-precorrin 5A. Cobalt-precorrin 4 + S-Adenosyl-L-methionine <=> Cobalt-precorrin 5A + S-Adenosyl-L-homocysteine (R05810, EC 2.1.1.271). Catalysed by precorrin-4/cobalt-precorrin-4 C11-methyltransferase: cobM.
- Cobalt-precorrin 6 <=> Cobalt-dihydro-precorrin 6. Cobalt-precorrin 6 + NADH + H+ <=> Cobalt-dihydro-precorrin 6 + NAD+ (R05812, EC 1.3.1.106). Catalysed by precorrin-6A/cobalt-precorrin-6A reductase: cobK.
- Cobalt-dihydro-precorrin 6 <=> Cobalt-precorrin 7. Cobalt-dihydro-precorrin 6 + S-Adenosyl-L-methionine <=> Cobalt-precorrin 7 + S-Adenosyl-L-homocysteine + CO2 (R07774, EC 2.1.1.196). Catalysed by precorrin-6B C5,15-methyltransferase / cobalt-precorrin-6B C5,C15-methyltransferase: cobL.
- Cobalt-precorrin 7 <=> Cobalt-precorrin 8. Cobalt-precorrin 7 + S-Adenosyl-L-methionine <=> Cobalt-precorrin 8 + S-Adenosyl-L-homocysteine (R07775, EC 2.1.1.289). Catalysed by precorrin-6B C5,15-methyltransferase / cobalt-precorrin-6B C5,C15-methyltransferase: cobL.
- Cobalt-precorrin 8 <=> Cobyrinate (R05814, EC 5.4.99.60). Catalysed by precorrin-8X/cobalt-precorrin-8 methylmutase: cobH.
- Cobyrinate <=> Cob(II)yrinate a,c diamide. Cobyrinate + 2 L-Glutamine + 2 ATP + 2 H2O <=> Cob(II)yrinate a,c diamide + 2 L-Glutamate + 2 ADP + 2 Orthophosphate (R05815, EC 6.3.5.11). Catalysed by cobyrinic acid a,c-diamide synthase: cobB2.
- Acetoacetyl-CoA + Acetyl-CoA <=> (S)-3-Hydroxy-3-methylglutaryl-CoA. (S)-3-Hydroxy-3-methylglutaryl-CoA + CoA <=> Acetyl-CoA + H2O + Acetoacetyl-CoA (R01978, EC 2.3.3.10). Catalysed by hydroxymethylglutaryl-CoA synthase: GCWB2_02245.
- Dolichyl phosphate D-mannose + [Protein]-L-serine <=> (Man)1 (Ser/Thr)1. Dolichyl phosphate D-mannose + [Protein]-L-serine <=> Dolichyl phosphate + G13027 (R07620, EC 2.4.1.109). Catalysed by dolichyl-phosphate-mannose-protein mannosyltransferase: pmt (GCWB2_07415).
- 5-Oxopentanoate <=> Glutarate. 5-Oxopentanoate + NAD+ + H2O <=> Glutarate + NADH + H+ (R02401, EC 1.2.1.20). Catalysed by succinate-semialdehyde dehydrogenase / glutarate-semialdehyde dehydrogenase: gabD1, gabD3, gabD4, gabD6.
- Glutaryl-CoA <=> Crotonoyl-CoA. Glutaryl-CoA + Electron-transferring flavoprotein <=> Crotonoyl-CoA + Reduced electron-transferring flavoprotein + CO2 (R02488, EC 1.3.8.6). Catalysed by glutaryl-CoA dehydrogenase: mmgC23 (GCWB2_20880).
- L-2-Aminoadipate <=> 2-Oxoadipate. L-2-Aminoadipate + 2-Oxoglutarate <=> 2-Oxoadipate + L-Glutamate (R01939, EC 2.6.1.39). Catalysed by 2-aminoadipate transaminase: lysN (GCWB2_20420).
- D-Glycerate <=> 2-Phospho-D-glycerate. D-Glycerate + ATP <=> 2-Phospho-D-glycerate + ADP (R08572, EC 2.7.1.165). Catalysed by glycerate 2-kinase: glxK (GCWB2_15895).
- 2-Phosphoglycolate <=> Glycolate. 2-Phosphoglycolate + H2O <=> Glycolate + Orthophosphate (R01334, EC 3.1.3.18). Catalysed by phosphoglycolate phosphatase: GCWB2_16045.
- Glycolate + Oxygen <=> Glyoxylate + Hydrogen peroxide (R00475, EC 1.1.3.15). Catalysed by glycolate dehydrogenase FAD-linked subunit: GCWB2_20990.
- Glyoxylate + L-Glutamate <=> 2-Oxoglutarate + Glycine. Glycine + 2-Oxoglutarate <=> Glyoxylate + L-Glutamate (R00372, EC 2.6.1.-). Catalysed by 2-aminoadipate transaminase: lysN.
- Glyoxylate <=> Glycine. L-Alanine + Glyoxylate <=> Pyruvate + Glycine (R00369, EC 2.6.1.-). Catalysed by 2-aminoadipate transaminase: lysN.
- Malonyl-[acp] methyl ester <=> 3-Ketoglutaryl-[acp] methyl ester. Malonyl-[acp] methyl ester + Malonyl-[acyl-carrier protein] <=> 3-Ketoglutaryl-[acp] methyl ester + CO2 + Acyl-carrier protein (R10115, EC 2.3.1.179). Catalysed by 3-oxoacyl-[acyl-carrier-protein] synthase II: fabF.
- 3-Ketoglutaryl-[acp] methyl ester <=> 3-Hydroxyglutaryl-[acp] methyl ester. 3-Ketoglutaryl-[acp] methyl ester + NADPH + H+ <=> 3-Hydroxyglutaryl-[acp] methyl ester + NADP+ (R10116, EC 1.1.1.100). Catalysed by 3-oxoacyl-[acyl-carrier protein] reductase: fabG2, fabG3, fabG7, fabG10, fabG11, fabG13, GCWB2_19390, fabG25, fabG28, fabG29.
- Glutaryl-[acp] methyl ester <=> 3-Ketopimeloyl-[acp] methyl ester. Glutaryl-[acp] methyl ester + Malonyl-[acyl-carrier protein] <=> 3-Ketopimeloyl-[acp] methyl ester + CO2 + Acyl-carrier protein (R10119, EC 2.3.1.179). Catalysed by 3-oxoacyl-[acyl-carrier-protein] synthase II: fabF.
- 3-Ketopimeloyl-[acp] methyl ester <=> 3-Hydroxypimeloyl-[acp] methyl ester. 3-Ketopimeloyl-[acp] methyl ester + NADPH + H+ <=> 3-Hydroxypimeloyl-[acp] methyl ester + NADP+ (R10120, EC 1.1.1.100). Catalysed by 3-oxoacyl-[acyl-carrier protein] reductase: fabG2, fabG3, fabG7, fabG10, fabG11, fabG13, GCWB2_19390, fabG25, fabG28, fabG29.
- Uridine <=> alpha-D-Ribose 1-phosphate. Uridine + Orthophosphate <=> Uracil + alpha-D-Ribose 1-phosphate (R01876, EC 2.4.2.2). Catalysed by purine/pyrimidine-nucleoside phosphorylase: GCWB2_13460.
- 2-Methoxy-6-all-trans-polyprenyl-1,4-benzoquinol <=> 5-Methoxy-2-methyl-3-(all-trans-polyprenyl)benzene-1,4-diol. S-Adenosyl-L-methionine + 2-Methoxy-6-all-trans-polyprenyl-1,4-benzoquinol <=> S-Adenosyl-L-homocysteine + 5-Methoxy-2-methyl-3-(all-trans-polyprenyl)benzene-1,4-diol (R09737, EC 2.1.1.201). Catalysed by demethylmenaquinone methyltransferase / 2-methoxy-6-polyprenyl-1,4-benzoquinol methylase: ubiE3.
- UDP-glucose <=> UDP-glucuronate. UDP-glucose + H2O + 2 NAD+ <=> UDP-glucuronate + 2 NADH + 2 H+ (R00286, EC 1.1.1.22). Catalysed by UDPglucose 6-dehydrogenase: tuaD (GCWB2_05655), ywqF (GCWB2_21700).
- Xylitol <=> D-Xylulose. Xylitol + NAD+ <=> D-Xylulose + NADH + H+ (R01896, EC 1.1.1.14). Catalysed by L-iditol 2-dehydrogenase: gutB3 (GCWB2_22940).
- D-Xylulose <=> D-Xylulose 5-phosphate. ATP + D-Xylulose <=> ADP + D-Xylulose 5-phosphate (R01639, EC 2.7.1.17). Catalysed by xylulokinase: xylB (GCWB2_22950).
- Pyruvate <=> L-Alanine. L-Alanine + 2-Oxoglutarate <=> Pyruvate + L-Glutamate (R00258, EC 2.6.1.2). Catalysed by alanine-synthesizing transaminase: alaA (GCWB2_21665).
- 5,10-Methylenetetrahydromethanopterin <=> 5-Methyl-5,6,7,8-tetrahydromethanopterin. 5,10-Methylenetetrahydromethanopterin + Reduced coenzyme F420 <=> 5-Methyl-5,6,7,8-tetrahydromethanopterin + Coenzyme F420 (R04464, EC 1.5.98.2). Catalysed by 5,10-methylenetetrahydromethanopterin reductase: fgd4 (GCWB2_11310), ssuD (GCWB2_12090), GCWB2_19375.
- (6Z,9Z,12Z,15Z,18Z,21Z)-Tetracosahexaenoyl-CoA => (2E,6Z,9Z,12Z,15Z,18Z,21Z)-Tetracosaheptaenoyl-CoA. (6Z,9Z,12Z,15Z,18Z,21Z)-Tetracosahexaenoyl-CoA + Oxygen <=> (2E,6Z,9Z,12Z,15Z,18Z,21Z)-Tetracosaheptaenoyl-CoA + Hydrogen peroxide (R07934, EC 1.3.3.6). Catalysed by acyl-CoA oxidase: acrC3.
- (6Z,9Z,12Z,15Z,18Z)-Tetracosapentaenoyl-CoA => (2E,6Z,9Z,12Z,15Z,18Z)-Tetracosahexaenoyl-CoA. (6Z,9Z,12Z,15Z,18Z)-Tetracosapentaenoyl-CoA + Oxygen <=> (2E,6Z,9Z,12Z,15Z,18Z)-Tetracosahexaenoyl-CoA + Hydrogen peroxide (R07950, EC 1.3.3.6). Catalysed by acyl-CoA oxidase: acrC3.
- Anthraniloyl-CoA <=> 2-Methylquinolin-4-ol. Anthraniloyl-CoA + 2 Malonyl-CoA <=> 2-Methylquinolin-4-ol + 3 CO2 + 3 CoA (R12049, EC 2.3.1.-). Catalysed by acyl carrier protein: mbtL (GCWB2_02940), acpM (GCWB2_16220).
- Indoleglycerol phosphate <=> Indole. Indoleglycerol phosphate <=> Indole + D-Glyceraldehyde 3-phosphate (R02340, EC 4.2.1.20). Catalysed by tryptophan synthase alpha chain: trpA; tryptophan synthase beta chain: trpB1; tryptophan synthase beta chain: trpB2.
- Acetate <=> Acetyl-CoA. ATP + Acetate + CoA <=> AMP + Diphosphate + Acetyl-CoA (R00235, EC 6.2.1.1). Catalysed by acetyl-CoA synthetase: acsA1 (GCWB2_00405), acsA2 (GCWB2_02550), acsA3 (GCWB2_06275).
- 5,10-Methylenetetrahydrofolate <=> 5-Methyltetrahydrofolate. 5-Methyltetrahydrofolate + NAD+ <=> 5,10-Methylenetetrahydrofolate + NADH + H+ (R07168, EC 1.5.1.54). Catalysed by methylenetetrahydrofolate reductase (NADH): metF (GCWB2_15715).
- 2-Oxo-3-hydroxy-4-phosphobutanoate <=> O-Phospho-4-hydroxy-L-threonine. O-Phospho-4-hydroxy-L-threonine + 2-Oxoglutarate <=> 2-Oxo-3-hydroxy-4-phosphobutanoate + L-Glutamate (R05085, EC 2.6.1.52). Catalysed by phosphoserine aminotransferase: serC.
- Pyridoxine phosphate <=> Pyridoxal phosphate. Pyridoxine phosphate + Oxygen <=> Hydrogen peroxide + Pyridoxal phosphate (R00278, EC 1.4.3.5). Catalysed by pyridoxamine 5'-phosphate oxidase: pdxH (GCWB2_06460).
- L-4-Hydroxyphenylglycine + L-Arginine + L-Serine <=> Nocardicin G. 5 ATP + 3 L-4-Hydroxyphenylglycine + L-Arginine + L-Serine + H2O <=> 5 AMP + 5 Diphosphate + Nocardicin G + L-4-Hydroxyphenylglycyl-L-arginine (R10880). Catalysed by MbtH protein: GCWB2_18850, GCWB2_18925, GCWB2_18935.
- Thiamin monophosphate <=> Thiamine. Thiamin monophosphate + H2O <=> Thiamine + Orthophosphate (R02135, EC 3.1.3.100). Catalysed by ribosome biogenesis GTPase / thiamine phosphate phosphatase: rsgA (GCWB2_18475).
- 2-trans,6-trans-Farnesal <=> Farnesoic acid. 2-trans,6-trans-Farnesal + NAD+ + H2O <=> Farnesoic acid + NADH + H+ (R08146, EC 1.2.1.3). Catalysed by aldehyde dehydrogenase (NAD+): alkH, geoB1, geoB2, geoB3, ald1, geoB4, ald2, puuC1, ald3, geoB6, GCWB2_19430.
- 3-Ureidopropionate <=> beta-Alanine. 3-Ureidopropionate + H2O <=> beta-Alanine + CO2 + Ammonia (R00905, EC 3.5.1.6). Catalysed by beta-ureidopropionase: GCWB2_12755.
- (R)-3-Ureidoisobutyrate <=> (R)-3-Amino-2-methylpropanoate. (R)-3-Ureidoisobutyrate + H2O <=> (R)-3-Amino-2-methylpropanoate + CO2 + Ammonia (R04666, EC 3.5.1.6). Catalysed by beta-ureidopropionase: GCWB2_12755.
- Maleamate <=> Maleic acid. Maleic acid + Ammonia <=> Maleamate + H2O (R03540, EC 3.5.1.107). Catalysed by maleamate amidohydrolase: nicF (GCWB2_00560).
- Maleic acid <=> Fumarate (R01087, EC 5.2.1.1). Catalysed by maleate isomerase: maiA (GCWB2_20465).
- L-Threonine <=> 2-Oxobutanoate. L-Threonine <=> 2-Oxobutanoate + Ammonia (R00996, EC 4.3.1.19). Catalysed by threonine dehydratase: tdcB (GCWB2_08075), psdht (GCWB2_08600), ilvA (GCWB2_15515).
- S-Adenosyl-L-homocysteine <=> S-Ribosyl-L-homocysteine. S-Adenosyl-L-homocysteine + H2O <=> S-Ribosyl-L-homocysteine + Adenine (R00194, EC 3.2.2.9). Catalysed by adenosylhomocysteine nucleosidase: mtnN.
- Ammonia <=> L-Glutamine. ATP + L-Glutamate + Ammonia <=> ADP + Orthophosphate + L-Glutamine (R00253, EC 6.3.1.2). Catalysed by glutamine synthetase: glnA1 (GCWB2_06660), glnA2 (GCWB2_15965), glnA3 (GCWB2_15995), glnA4 (GCWB2_16695), glnA5 (GCWB2_22990), glnT (GCWB2_23590).
- (2R)-3-Sulfolactate <=> 3-Sulfopyruvate. (2R)-3-Sulfolactate + NAD+ <=> 3-Sulfopyruvate + NADH + H+ (R07136, EC 1.1.1.37). Catalysed by malate dehydrogenase: mdh.
- Homogentisate <=> 4-Maleylacetoacetate. Homogentisate + Oxygen <=> 4-Maleylacetoacetate (R02519, EC 1.13.11.5). Catalysed by homogentisate 1,2-dioxygenase: hmgA (GCWB2_23285).
- Propanoyl-CoA <=> Propenoyl-CoA. Propanoyl-CoA + Oxygen <=> Propenoyl-CoA + Hydrogen peroxide (R12356, EC 1.3.3.6). Catalysed by acyl-CoA oxidase: acrC3.
- 3-Oxopropanoate <=> Acetyl-CoA. 3-Oxopropanoate + CoA + NAD+ <=> Acetyl-CoA + CO2 + NADH + H+ (R00705, EC 1.2.1.18, 1.2.1.27). Catalysed by malonate-semialdehyde dehydrogenase (acetylating) / methylmalonate-semialdehyde dehydrogenase: mmsA (GCWB2_19660).
- 3-Oxopropanoate <=> Acetyl-CoA. 3-Oxopropanoate + CoA + NADP+ <=> Acetyl-CoA + CO2 + NADPH + H+ (R00706, EC 1.2.1.18). Catalysed by malonate-semialdehyde dehydrogenase (acetylating) / methylmalonate-semialdehyde dehydrogenase: mmsA.
- O-Phospho-L-homoserine <=> L-Threonine. O-Phospho-L-homoserine + H2O <=> L-Threonine + Orthophosphate (R01466, EC 4.2.3.1). Catalysed by threonine synthase: thrC (GCWB2_09330).
- N-Acylsphingosine <=> Sphingosine. N-Acylsphingosine + H2O <=> Fatty acid + Sphingosine (R01494, EC 3.5.1.23). Catalysed by neutral ceramidase: GCWB2_09730.
- 2-Hydroxycyclohexane-1-carbonyl-CoA <=> 2-Oxocyclohexane-1-carbonyl-CoA. 2-Hydroxycyclohexane-1-carbonyl-CoA + NAD+ <=> 2-Oxocyclohexane-1-carbonyl-CoA + NADH + H+ (R05582, EC 1.1.1.-). Catalysed by 2-hydroxycyclohexanecarboxyl-CoA dehydrogenase: bdhA (GCWB2_02190), fabG8 (GCWB2_06305), fabG14 (GCWB2_09930).
- L-Serine <=> Pyruvate. L-Serine <=> Pyruvate + Ammonia (R00220, EC 4.3.1.19). Catalysed by threonine dehydratase: tdcB, psdht, ilvA.
- 3-Aminopropanal <=> beta-Alanine. 3-Aminopropanal + NAD+ + H2O <=> beta-Alanine + NADH + H+ (R00904, EC 1.2.1.3). Catalysed by aldehyde dehydrogenase (NAD+): alkH, geoB1, geoB2, geoB3, ald1, geoB4, ald2, puuC1, ald3, geoB6, GCWB2_19430.
- 8-Amino-7-(carboxyamino)nonanoate <=> Dethiobiotin. 8-Amino-7-(carboxyamino)nonanoate + ATP <=> Dethiobiotin + ADP + Orthophosphate (R12934, EC 6.3.3.3). Catalysed by dethiobiotin synthetase: bioD.
- 1D-myo-Inositol 3-phosphate <=> myo-Inositol. 1D-myo-Inositol 3-phosphate + H2O <=> myo-Inositol + Orthophosphate (R01187, EC 3.1.3.25). Catalysed by myo-inositol-1(or 4)-monophosphatase: impA (GCWB2_09815), suhB (GCWB2_14105).
- sn-Glycerol 3-phosphate <=> 1-Acyl-sn-glycerol 3-phosphate. sn-Glycerol 3-phosphate + Acyl-CoA <=> 1-Acyl-sn-glycerol 3-phosphate + CoA (R00851, EC 2.3.1.15). Catalysed by glycerol-3-phosphate O-acyltransferase: plsB (GCWB2_23015).
- 1-Acyl-sn-glycerol 3-phosphate <=> Phosphatidate. Phosphatidate + CoA <=> 1-Acyl-sn-glycerol 3-phosphate + Acyl-CoA (R02241, EC 2.3.1.51). Catalysed by 1-acyl-sn-glycerol-3-phosphate acyltransferase: plsC3 (GCWB2_15755).
- 1,2-Diacyl-sn-glycerol <=> Triacylglycerol. Triacylglycerol + CoA <=> 1,2-Diacyl-sn-glycerol + Acyl-CoA (R02251, EC 2.3.1.20). Catalysed by wax synthase / diacylglycerol O-acyltransferase: tgs1 (GCWB2_02950), GCWB2_03795, tgs2 (GCWB2_18505), GCWB2_19465, GCWB2_19695, GCWB2_21655, GCWB2_23025; diacylglycerol O-acyltransferase / trehalose O-mycolyltransferase / mycolyltransferase Ag85: fbpC1, fbpC2, fbpA1, fbpB1, fbpA2, fbpA3, fbpA4, fbpC3, GCWB2_06095, fbpA6, fbpA8, fbpA9, fbpA11.
- 2,5-Dioxopentanoate <=> 2-Oxoglutarate. 2,5-Dioxopentanoate + NADP+ + H2O <=> 2-Oxoglutarate + NADPH + H+ (R00264, EC 1.2.1.3). Catalysed by aldehyde dehydrogenase (NAD+): alkH, geoB1, geoB2, geoB3, ald1, geoB4, ald2, puuC1, ald3, geoB6, GCWB2_19430.
- L-Lysine <=> N6-Hydroxy-L-lysine. L-Lysine + Oxygen + NADPH + H+ <=> N6-Hydroxy-L-lysine + NADP+ + H2O (R00448, EC 1.14.13.59). Catalysed by lysine N6-hydroxylase: iucD (GCWB2_02965).
- Ectoine <=> N(alpha)-Acetyl-L-2,4-diaminobutyrate. Ectoine + H2O <=> N(alpha)-Acetyl-L-2,4-diaminobutyrate (R09800, EC 3.5.4.44). Catalysed by ectoine hydrolase: GCWB2_20415.
- delta-Carotene <=> alpha-Carotene (R06962, EC 5.5.1.19). Catalysed by lycopene beta-cyclase: crtL.
- L-Arogenate <=> L-Phenylalanine. L-Arogenate <=> L-Phenylalanine + H2O + CO2 (R00691, EC 4.2.1.51). Catalysed by prephenate dehydratase: pheA.
- L-Glutamate 5-semialdehyde <=> L-Glutamate. L-Glutamate 5-semialdehyde + NADP+ + H2O <=> L-Glutamate + NADPH + H+ (R13148, EC 1.2.1.88). Catalysed by 1-pyrroline-5-carboxylate dehydrogenase: rocA1 (GCWB2_06650).
- Hexadecanoic acid <=> Palmitoyl-CoA. ATP + Hexadecanoic acid + CoA <=> AMP + Palmitoyl-CoA + Diphosphate (R01280, EC 6.2.1.3). Catalysed by long-chain-fatty-acid---CoA ligase: lcfB1 (GCWB2_01290), lcfB6 (GCWB2_06910), fadD1 (GCWB2_06925), lcfB7 (GCWB2_07550), GCWB2_09660, lcfB9 (GCWB2_11300), sauT (GCWB2_11390), GCWB2_15785.
- Ubiquinone + NADH + H+ => Ubiquinol + NAD+. Ubiquinone + NADH + H+ + 4 H+ <=> Ubiquinol + NAD+ + 4 H+ (R11945, EC 7.1.1.2). Catalysed by NADH-quinone oxidoreductase subunit A: ndhC (GCWB2_01470); NADH-quinone oxidoreductase subunit B: nqo6 (GCWB2_01465); NADH-quinone oxidoreductase subunit C: nuoC1 (GCWB2_01460); NADH-quinone oxidoreductase subunit D: nqo5 (GCWB2_01455); NADH-quinone oxidoreductase subunit F: nqo4 (GCWB2_01450); NADH-quinone oxidoreductase subunit G: nqo3 (GCWB2_01445); NADH-quinone oxidoreductase subunit H: nqo2 (GCWB2_01440); NADH-quinone oxidoreductase subunit I: nqo1 (GCWB2_01435); NADH-quinone oxidoreductase subunit J: nuoJ (GCWB2_01430); NADH-quinone oxidoreductase subunit K: GCWB2_01425; NADH-quinone oxidoreductase subunit L: GCWB2_01420; NADH-quinone oxidoreductase subunit M: nuoM (GCWB2_01415); NADH-quinone oxidoreductase subunit N: nuoN (GCWB2_01410).
- D-Ribose 5-phosphate <=> 5-Phospho-alpha-D-ribose 1-diphosphate. ATP + D-Ribose 5-phosphate <=> AMP + 5-Phospho-alpha-D-ribose 1-diphosphate (R01049, EC 2.7.6.1). Catalysed by ribose-phosphate pyrophosphokinase: prs (GCWB2_07665).
- D-Ribose 5-phosphate + D-Glyceraldehyde 3-phosphate + L-Glutamine <=> Pyridoxal phosphate. D-Ribose 5-phosphate + D-Glyceraldehyde 3-phosphate + L-Glutamine <=> Pyridoxal phosphate + L-Glutamate + 3 H2O + Orthophosphate (R10089, EC 4.3.3.6). Catalysed by pyridoxal 5'-phosphate synthase pdxS subunit: pdxS (GCWB2_13845); pyridoxal 5'-phosphate synthase pdxT subunit: pdxT (GCWB2_13820).
- 2-Oxoadipate <=> Glutaryl-CoA. 2-Oxoadipate + CoA + NAD+ <=> Glutaryl-CoA + CO2 + NADH + H+ (R01933, EC 1.2.1.-). Catalysed by dihydrolipoyl dehydrogenase: lpdC.
- Cadaverine <=> N-Hydroxycadaverine. Cadaverine + FADH2 + Oxygen <=> N-Hydroxycadaverine + FAD + H2O (R13598, EC 1.14.13.-). Catalysed by putrescine/cadaverine/1,3-diaminopropane N-hydroxylase: iucD.
- Malonyl-[acyl-carrier protein] + Hexadecanoyl-[acp] <=> 3-Oxostearoyl-[acp]. Hexadecanoyl-[acp] + Malonyl-[acyl-carrier protein] <=> 3-Oxostearoyl-[acp] + Acyl-carrier protein + CO2 (R07762, EC 2.3.1.179, 2.3.1.-). Catalysed by 3-oxoacyl-[acyl-carrier-protein] synthase II: fabF; fatty acid synthase, bacteria type: GCWB2_09690.
- 3-Oxostearoyl-[acp] <=> (3R)-3-Hydroxyoctadecanoyl-[acyl-carrier protein]. 3-Oxostearoyl-[acp] + NADPH + H+ <=> (3R)-3-Hydroxyoctadecanoyl-[acyl-carrier protein] + NADP+ (R07763, EC 1.1.1.100, 2.3.1.-). Catalysed by 3-oxoacyl-[acyl-carrier protein] reductase: fabG2, fabG3, fabG7, fabG10, fabG11, fabG13, GCWB2_19390, fabG25, fabG28, fabG29; fatty acid synthase, bacteria type: GCWB2_09690.
- (3R)-3-Hydroxyoctadecanoyl-[acyl-carrier protein] <=> (2E)-Octadecenoyl-[acp]. (3R)-3-Hydroxyoctadecanoyl-[acyl-carrier protein] <=> (2E)-Octadecenoyl-[acp] + H2O (R07764, EC 2.3.1.-). Catalysed by fatty acid synthase, bacteria type: GCWB2_09690.
- (2E)-Octadecenoyl-[acp] <=> Octadecanoyl-[acyl-carrier protein]. (2E)-Octadecenoyl-[acp] + NADH + H+ <=> Octadecanoyl-[acyl-carrier protein] + NAD+ (R07765, EC 2.3.1.-). Catalysed by fatty acid synthase, bacteria type: GCWB2_09690.
- Retinol <=> Retinal. Retinol + NAD+ <=> Retinal + NADH + H+ (R02124, EC 1.1.1.1). Catalysed by S-(hydroxymethyl)glutathione dehydrogenase / alcohol dehydrogenase: adhD1 (GCWB2_06130), GCWB2_16270; alcohol dehydrogenase, propanol-preferring: adh1 (GCWB2_12345), adh2 (GCWB2_18280).
- CoA <=> Acyl-carrier protein. CoA + Apo-[acyl-carrier protein] <=> Adenosine 3',5'-bisphosphate + Acyl-carrier protein (R01625, EC 2.7.8.7). Catalysed by holo-[acyl-carrier protein] synthase: acpS (GCWB2_09695); enterobactin synthetase component D / holo-[acyl-carrier protein] synthase: npt (GCWB2_14500).
- Pantetheine 4'-phosphate <=> Dephospho-CoA. Dephospho-CoA + H2O <=> Pantetheine 4'-phosphate + AMP (R03036, EC 3.6.1.9). Catalysed by nucleoside triphosphate diphosphatase: mazG (GCWB2_07755).
- Hexadecanoyl-[acp] <=> Hexadecenoyl-[acyl-carrier protein]. Hexadecanoyl-[acp] + 2 Reduced ferredoxin + Oxygen + 2 H+ <=> Hexadecenoyl-[acyl-carrier protein] + 2 Oxidized ferredoxin + 2 H2O (R08161, EC 1.14.19.2). Catalysed by acyl-[acyl-carrier protein] desaturase: desA4 (GCWB2_14585), desA8 (GCWB2_19715).
- Hexadecanoyl-[acp] <=> Palmitoyl-CoA. Hexadecanoyl-[acp] + CoA <=> Palmitoyl-CoA + Acyl-carrier protein (R10700, EC 2.3.1.-). Catalysed by fatty acid synthase, bacteria type: GCWB2_09690.
- Acetoacetyl-CoA <=> Acetoacetate. Succinyl-CoA + Acetoacetate <=> Succinate + Acetoacetyl-CoA (R00410, EC 2.8.3.5). Catalysed by 3-oxoacid CoA-transferase subunit A: scoA (GCWB2_20690); 3-oxoacid CoA-transferase subunit B: scoB (GCWB2_20685).
- Acetoacetyl-CoA <=> Acetoacetate. ATP + Acetoacetate + CoA <=> AMP + Diphosphate + Acetoacetyl-CoA (R01357, EC 6.2.1.16). Catalysed by acetoacetyl-CoA synthetase: acsA4 (GCWB2_06985).
- Acetoacetyl-CoA <=> (S)-3-Hydroxybutanoyl-CoA. (S)-3-Hydroxybutanoyl-CoA + NADP+ <=> Acetoacetyl-CoA + NADPH + H+ (R01976, EC 1.1.1.157). Catalysed by 3-hydroxybutyryl-CoA dehydrogenase: fadB1, fadB2, fadB3.
- (S)-3-Hydroxybutanoyl-CoA <=> (R)-3-Hydroxybutanoyl-CoA (R03276, EC 5.1.2.3). Catalysed by 3-hydroxyacyl-CoA dehydrogenase / enoyl-CoA hydratase / 3-hydroxybutyryl-CoA epimerase: fadJ1, fadJ2.
- (R)-3-Hydroxybutanoyl-CoA <=> Poly-beta-hydroxybutyrate. n (R)-3-Hydroxybutanoyl-CoA <=> Poly-beta-hydroxybutyrate + n CoA (R04254, EC 2.3.1.304). Catalysed by poly[(R)-3-hydroxyalkanoate] polymerase subunit PhaC: GCWB2_22800.
- 3-Oxopropanoate <=> beta-Alanine. beta-Alanine + 2-Oxoglutarate <=> 3-Oxopropanoate + L-Glutamate (R00908, EC 2.6.1.19). Catalysed by 4-aminobutyrate aminotransferase: davT.
- Propanoyl-CoA <=> Propanoyl phosphate. Propanoyl-CoA + Orthophosphate <=> Propanoyl phosphate + CoA (R00921, EC 2.3.1.8). Catalysed by phosphate acetyltransferase: pta.
- Propanoyl-CoA <=> 2-Methylacetoacetyl-CoA. Propanoyl-CoA + Acetyl-CoA <=> CoA + 2-Methylacetoacetyl-CoA (R00927, EC 2.3.1.16). Catalysed by acetyl-CoA acyltransferase: paaJ1, fadA8, pcaF, fadA1, thlA1, fadA3, fadA5, fadA6.
- 2,5-Dichloro-4-oxohex-2-enedioate <=> 2,5-Dichloro-carboxymethylenebut-2-en-4-olide. 2,5-Dichloro-carboxymethylenebut-2-en-4-olide + H2O <=> 2,5-Dichloro-4-oxohex-2-enedioate (R06835, EC 3.1.1.45). Catalysed by carboxymethylenebutenolidase: GCWB2_22540.
- L-Glutamate <=> L-Glutamine. L-Glutamine + H2O <=> L-Glutamate + Ammonia (R00256, EC 3.5.1.2, 6.3.5.5). Catalysed by glutaminase: glsA1 (GCWB2_05445), glsA2 (GCWB2_09495); carbamoyl-phosphate synthase large subunit: carB; carbamoyl-phosphate synthase small subunit: carA1; phosphoribosylformylglycinamidine synthase subunit PurQ / glutaminase: purQ.
- L-Glutamate <=> D-Glutamate (R00260, EC 5.1.1.3). Catalysed by glutamate racemase: murI (GCWB2_09595).
- 2-Oxoglutarate <=> L-Glutamate. 2 L-Glutamate + NADP+ <=> L-Glutamine + 2-Oxoglutarate + NADPH + H+ (R00114, EC 1.4.1.13). Catalysed by glutamate synthase (NADPH) large chain: gltB1, gltB3; glutamate synthase (NADPH) small chain: gltB2, gltB4.
- L-Glutamate <=> (S)-1-Pyrroline-5-carboxylate. (S)-1-Pyrroline-5-carboxylate + NAD+ + 2 H2O <=> L-Glutamate + NADH + H+ (R00707, EC 1.2.1.88). Catalysed by 1-pyrroline-5-carboxylate dehydrogenase: rocA1.
- 2-Oxoglutarate <=> L-Glutamate. L-Glutamate + NAD+ + H2O <=> 2-Oxoglutarate + Ammonia + NADH + H+ (R00243, EC 1.4.1.2). Catalysed by glutamate dehydrogenase: gdh (GCWB2_15245).

This pathway is Metabolic pathways - Gordonia rubripertincta.
KEGG pathway gru01100
